A KEGG organism pathway
Organism: Massilia sp. NR 4-1 (Prokaryotes > Bacteria > Betaproteobacteria > Massilia)
Derived from the reference map by orthology, which does not show that the pathway is active here.

Reaction sequence 1:
(1) Phosphoenolpyruvate + CO2 => Oxaloacetate. Orthophosphate + Oxaloacetate <=> H2O + Phosphoenolpyruvate + CO2 (R00345, EC 4.1.1.31). Catalysed by phosphoenolpyruvate carboxylase: ACZ75_09815.
(2) Oxaloacetate => (S)-Malate. (S)-Malate + NAD+ <=> Oxaloacetate + NADH + H+ (R00342, EC 1.1.1.37). Catalysed by malate dehydrogenase: ACZ75_26580.

Reaction sequence 2 (genes listed for only part of it):
(1) CO2 + D-Ribulose 1,5-bisphosphate => 3-Phospho-D-glycerate. Reaction R00024. No gene is listed for this step.
(2) 3-Phospho-D-glycerate => 3-Phospho-D-glyceroyl phosphate. ATP + 3-Phospho-D-glycerate <=> ADP + 3-Phospho-D-glyceroyl phosphate (R01512, EC 2.7.2.3). Catalysed by phosphoglycerate kinase: ACZ75_22080.
(3) 3-Phospho-D-glyceroyl phosphate => D-Glyceraldehyde 3-phosphate. D-Glyceraldehyde 3-phosphate + Orthophosphate + NAD+ <=> 3-Phospho-D-glyceroyl phosphate + NADH + H+ (R01061, EC 1.2.1.12). Catalysed by glyceraldehyde 3-phosphate dehydrogenase (phosphorylating): gapA (ACZ75_13225).
(4) D-Glyceraldehyde 3-phosphate <=> Glycerone phosphate (R01015, EC 5.3.1.1). Catalysed by triosephosphate isomerase (TIM): ACZ75_00595.
(5) D-Glyceraldehyde 3-phosphate + Glycerone phosphate => D-Fructose 1,6-bisphosphate. D-Fructose 1,6-bisphosphate <=> Glycerone phosphate + D-Glyceraldehyde 3-phosphate (R01068, EC 4.1.2.13). Catalysed by fructose-bisphosphate aldolase, class II: ACZ75_22090.
(6) D-Fructose 1,6-bisphosphate => D-Fructose 6-phosphate. D-Fructose 1,6-bisphosphate + H2O <=> D-Fructose 6-phosphate + Orthophosphate (R00762, EC 3.1.3.11). Catalysed by fructose-1,6-bisphosphatase I: ACZ75_23970.
(7) D-Fructose 6-phosphate + D-Glyceraldehyde 3-phosphate <=> D-Erythrose 4-phosphate + D-Xylulose 5-phosphate (R01067, EC 2.2.1.1). Catalysed by transketolase: ACZ75_13230.
(8) D-Erythrose 4-phosphate + Glycerone phosphate => Sedoheptulose 1,7-bisphosphate. Sedoheptulose 1,7-bisphosphate <=> Glycerone phosphate + D-Erythrose 4-phosphate (R01829, EC 4.1.2.13). Catalysed by fructose-bisphosphate aldolase, class II: ACZ75_22090.
(9) From the product of step 7: D-Erythrose 4-phosphate + D-Fructose 6-phosphate => Sedoheptulose 7-phosphate + D-Glyceraldehyde 3-phosphate. Sedoheptulose 7-phosphate + D-Glyceraldehyde 3-phosphate <=> D-Erythrose 4-phosphate + D-Fructose 6-phosphate (R08575, EC 2.2.1.2). Catalysed by transaldolase: ACZ75_25420.
(10) From the product of step 8: Sedoheptulose 1,7-bisphosphate => Sedoheptulose 7-phosphate. Reaction R01845. No gene is listed for this step.
(11) Sedoheptulose 7-phosphate + D-Glyceraldehyde 3-phosphate <=> D-Ribose 5-phosphate + D-Xylulose 5-phosphate (R01641, EC 2.2.1.1). Catalysed by transketolase: ACZ75_13230.
(12) D-Ribose 5-phosphate <=> D-Ribulose 5-phosphate (R01056, EC 5.3.1.6). Catalysed by ribose 5-phosphate isomerase A: ACZ75_25500.
(13) From the product of step 11: D-Xylulose 5-phosphate => D-Ribulose 5-phosphate. D-Ribulose 5-phosphate <=> D-Xylulose 5-phosphate (R01529, EC 5.1.3.1). Catalysed by ribulose-phosphate 3-epimerase: ACZ75_15400.
(14) D-Ribulose 5-phosphate => D-Ribulose 1,5-bisphosphate. Reaction R01523. No gene is listed for this step.

Further reactions:
  (S)-Malate <=> Pyruvate + CO2. (S)-Malate + NADP+ <=> Pyruvate + CO2 + NADPH + H+ (R00216, EC 1.1.1.40). Catalysed by malate dehydrogenase (oxaloacetate-decarboxylating)(NADP+): ACZ75_22235.

Name of this pathway: Carbon fixation in photosynthetic organisms - Massilia sp. NR 4-1
KEGG pathway mnr00710
Class: Metabolism > Energy metabolism

Modules complete in this genome:
  CAM (Crassulacean acid metabolism), dark (M00168)
